One subsystem of Lactobacillus sp. UMNPBX16 (Tjmoutinho/Lactobacillus), a genome-scale metabolic model of Lactobacillus sp. UMNPBX16: 9 reactions and 10 genes.
The model file names no subsystems; reactions are grouped by the subsystem or pathway that their identifiers have in BiGG, VMH, KEGG or MetaCyc, so a group may be only a fragment of its pathway.

- 2 Cytochrome c3+ + D-Lactate <=> Pyruvate + 2 H+ + 2 Cytochrome c2+ in the cytosol. (R)-Lactate:ferricytochrome-c 2-oxidoreductase (EC 1.1.2.4), encoded by 2042031_._3_._peg_._1229.
- O2 + Phosphate + Pyruvate + H+ => CO2 + H2O2 + Acetylphosphate in the cytosol. Pyruvate:oxygen 2-oxidoreductase (phosphorylating) (EC 1.2.3.3), encoded by 2042031_._3_._peg_._766.
- H2O + ATP + Pyruvate => Phosphate + AMP + Phosphoenolpyruvate + 3 H+ in the cytosol. ATP:pyruvate,water phosphotransferase (EC 2.7.9.2), encoded by 2042031_._3_._peg_._1456.
- Phosphate + Oxaloacetate + H+ <=> H2O + CO2 + Phosphoenolpyruvate in the cytosol. phosphate:oxaloacetate carboxy-lyase (adding phosphate;phosphoenolpyruvate-forming) (EC 4.1.1.31), encoded by 2042031_._3_._peg_._1692.
- NAD + D-Lactate <=> NADH + Pyruvate + H+ in the cytosol. (R)-Lactate:NAD+ oxidoreductase (EC 1.1.1.28), encoded by 2042031_._3_._peg_._1229 or 2042031_._3_._peg_._1229.
- 2 Cytochrome c3+ + L-Lactate <=> Pyruvate + 2 H+ + 2 Cytochrome c2+ in the cytosol. (S)-Lactate:ferricytochrome-c 2-oxidoreductase (EC 1.1.2.3), encoded by 2042031_._3_._peg_._1970 or 2042031_._3_._peg_._349 or 2042031_._3_._peg_._414 or 2042031_._3_._peg_._990.
- Acetyl-CoA + Formate <=> CoA + Pyruvate in the cytosol. Acetyl-CoA:formate C-acetyltransferase (EC 2.3.1.54), encoded by 2042031_._3_._peg_._78.
- Oxaloacetate + H+ => CO2 + Pyruvate in the cytosol. oxaloacetate carboxy-lyase (pyruvate-forming) (EC 1.1.1.38, 1.1.1.40, 4.1.1.112), encoded by 2042031_._3_._peg_._2096.
- H2O + NAD + 2-Oxopropanal => NADH + Pyruvate + 2 H+ in the cytosol. Pyruvaldehyde:NAD+ oxidoreductase (EC 1.2.1.22, 1.2.1.23, 1.2.1.3), no gene assigned.

Subsystem: Pyruvate metabolism